One subsystem of model_Bpertussis_diamond_auto (BioSystemsUM/merlinv4_paper), a genome-scale metabolic model of an organism or community that the file does not name: 111 reactions and 96 genes.

- Iminoglycine + Thiocarboxy-[sulfur-carrier protein] + 1-Deoxy-D-xylulose 5-phosphate <-> 2 H2O + 2-[(2R,5Z)-2-Carboxy-4-methylthiazol-5(2H)-ylidene]ethyl phosphate + Sulfur-carrier protein in the inside. 1-Deoxy-D-xylulose 5-phosphate + Iminoglycine + Thiocarboxy-[sulfur-carrier protein] <=> 2-[(2R,5Z)-2-Carboxy-4-methylthiazol-5(2H)-ylidene]ethyl phosphate + Sulfur-carrier protein + 2 H2O (EC 2.8.1.10), encoded by BP3597.
- Precursor Z + 2 Thiocarboxy-[sulfur-carrier protein] <-> Molybdopterin + 2 Sulfur-carrier protein in the inside. Precursor Z + 2 Thiocarboxy-[sulfur-carrier protein] <=> Molybdopterin + 2 Sulfur-carrier protein (EC 2.8.1.12), encoded by BP2709.
- ATP + Molybdopterin <-> Diphosphate + Adenylated molybdopterin in the inside. ATP + Molybdopterin <=> Diphosphate + Adenylated molybdopterin (EC 2.7.7.75), encoded by BP1015.
- Adenylated molybdopterin + Molybdate <-> Molybdoenzyme molybdenum cofactor + H2O + AMP in the inside. Adenylated molybdopterin + Molybdate <=> Molybdoenzyme molybdenum cofactor + AMP + H2O (EC 2.10.1.1), encoded by BP2707 or BP1465.
- Pyruvate + 4-Hydroxybenzoate <-> Chorismate in the inside. 4-Hydroxybenzoate + Pyruvate <=> Chorismate (EC 4.1.3.40), encoded by BP0981.
- Chorismate + L-Glutamine <-> L-Glutamate + 4-Amino-4-deoxychorismate in the inside. Chorismate + L-Glutamine <=> 4-Amino-4-deoxychorismate + L-Glutamate (EC 2.6.1.85), encoded by BP3263.
- H2O + UTP + ATP + L-Glutamine <-> L-Glutamate + ADP + Orthophosphate + CTP in the inside. ATP + UTP + L-Glutamine + H2O <=> ADP + Orthophosphate + CTP + L-Glutamate (EC 6.3.4.2), encoded by BP2389.
- 2-Oxoglutarate + L-Valine <-> L-Glutamate + 3-Methyl-2-oxobutanoic acid in the inside. L-Valine + 2-Oxoglutarate <=> 3-Methyl-2-oxobutanoic acid + L-Glutamate (EC 2.6.1.42, 2.6.1.6), encoded by BP3398.
- O-Phospho-4-hydroxy-L-threonine + 2-Oxoglutarate <-> L-Glutamate + 2-Oxo-3-hydroxy-4-phosphobutanoate in the inside. O-Phospho-4-hydroxy-L-threonine + 2-Oxoglutarate <=> 2-Oxo-3-hydroxy-4-phosphobutanoate + L-Glutamate (EC 2.6.1.52), encoded by BP0945.
- L-Glutamate + ATP + tRNA(Glu) <-> Diphosphate + L-Glutamyl-tRNA(Glu) + AMP in the inside. tRNA(Glu) + L-Glutamate + ATP <=> L-Glutamyl-tRNA(Glu) + Diphosphate + AMP (EC 6.1.1.17, 6.1.1.24), encoded by BP2978.
- L-Glutamyl-tRNA(Glu) + H+ + NADPH <-> NADP+ + tRNA(Glu) + (S)-4-Amino-5-oxopentanoate in the inside. L-Glutamyl-tRNA(Glu) + NADPH + H+ <=> (S)-4-Amino-5-oxopentanoate + tRNA(Glu) + NADP+ (EC 1.2.1.70), encoded by BP0677.
- 5-Aminolevulinate <-> (S)-4-Amino-5-oxopentanoate in the inside. 5-Aminolevulinate <=> (S)-4-Amino-5-oxopentanoate (EC 5.4.3.8), encoded by BP0315.
- H2O + 2 ATP + HCO3- + L-Glutamine <-> L-Glutamate + Carbamoyl phosphate + 2 ADP + Orthophosphate in the inside. 2 ATP + L-Glutamine + HCO3- + H2O <=> 2 ADP + Orthophosphate + L-Glutamate + Carbamoyl phosphate (EC 6.3.5.5), encoded by BP1452 or BP1453.
- L-Glutamate + ATP + Dihydropteroate <-> ADP + Dihydrofolate + Orthophosphate in the inside. ATP + Dihydropteroate + L-Glutamate <=> ADP + Orthophosphate + Dihydrofolate (EC 6.3.2.17, 6.3.2.12), encoded by BP1412.
- NADP+ + Dihydrofolate <-> Folate + H+ + NADPH in the inside. Dihydrofolate + NADP+ <=> Folate + NADPH + H+ (EC 1.5.1.3), encoded by BP3155.
- 2 NAD+ + Tetrahydrofolate <-> Folate + 2 H+ + 2 NADH in the inside. Tetrahydrofolate + 2 NAD+ <=> Folate + 2 NADH + 2 H+ (EC 1.5.1.3), encoded by BP3155.
- NAD+ + Dihydrofolate <-> Folate + H+ + NADH in the inside. Dihydrofolate + NAD+ <=> Folate + NADH + H+ (EC 1.5.1.3), encoded by BP3155.
- 2 NADP+ + Tetrahydrofolate <-> Folate + 2 H+ + 2 NADPH in the inside. Tetrahydrofolate + 2 NADP+ <=> Folate + 2 NADPH + 2 H+ (EC 1.5.1.3), encoded by BP3155.
- NADP+ + Tetrahydrofolate <-> H+ + Dihydrofolate + NADPH in the inside. Tetrahydrofolate + NADP+ <=> Dihydrofolate + NADPH + H+ (EC 1.5.1.3), encoded by BP3154 or BP3155.
- NAD+ + Tetrahydrofolate <-> H+ + Dihydrofolate + NADH in the inside. Tetrahydrofolate + NAD+ <=> Dihydrofolate + NADH + H+ (EC 1.5.1.3), encoded by BP3154 or BP3155.
- L-Glutamate + ATP + L-Cysteine <-> ADP + gamma-L-Glutamyl-L-cysteine + Orthophosphate in the inside. ATP + L-Glutamate + L-Cysteine <=> ADP + Orthophosphate + gamma-L-Glutamyl-L-cysteine (EC 6.3.2.2), encoded by BP0598.
- Glycine + ATP + gamma-L-Glutamyl-L-cysteine <-> ADP + Orthophosphate + Glutathione in the inside. ATP + gamma-L-Glutamyl-L-cysteine + Glycine <=> ADP + Orthophosphate + Glutathione (EC 6.3.2.3), encoded by BP1499.
- L-Glutamate + ATP + Tetrahydrofolate <-> THF-L-glutamate + ADP + Orthophosphate in the inside. ATP + Tetrahydrofolate + L-Glutamate <=> ADP + Orthophosphate + THF-L-glutamate (EC 6.3.2.17), encoded by BP1412.
- H2O + ATP + Deamino-NAD+ + L-Glutamine <-> Diphosphate + L-Glutamate + AMP + NAD+ in the inside. ATP + Deamino-NAD+ + L-Glutamine + H2O <=> AMP + Diphosphate + NAD+ + L-Glutamate (EC 6.3.5.1), encoded by BP2700.
- L-Aspartate + Carbamoyl phosphate <-> N-Carbamoyl-L-aspartate + Orthophosphate in the inside. Carbamoyl phosphate + L-Aspartate <=> Orthophosphate + N-Carbamoyl-L-aspartate (EC 2.1.3.2), encoded by BP0321 or BP2562.
- (S)-Dihydroorotate + H2O <-> N-Carbamoyl-L-aspartate in the inside. (S)-Dihydroorotate + H2O <=> N-Carbamoyl-L-aspartate (EC 3.5.2.3), encoded by BP3035.
- H2O + 3-Methyl-2-oxobutanoic acid + 5,10-Methylenetetrahydrofolate <-> 2-Dehydropantoate + Tetrahydrofolate in the inside. 5,10-Methylenetetrahydrofolate + 3-Methyl-2-oxobutanoic acid + H2O <=> Tetrahydrofolate + 2-Dehydropantoate (EC 2.1.2.11), encoded by BP2850.
- Glycine + H2O + 5,10-Methylenetetrahydrofolate <-> L-Serine + Tetrahydrofolate in the inside. 5,10-Methylenetetrahydrofolate + Glycine + H2O <=> Tetrahydrofolate + L-Serine (EC 2.1.2.1), encoded by BP2952.
- UTP + Ammonia + ATP <-> ADP + Orthophosphate + CTP in the inside. ATP + UTP + Ammonia <=> ADP + Orthophosphate + CTP (EC 6.3.4.2), encoded by BP2389.
- ATP + CDP <-> ADP + CTP in the inside. ATP + CDP <=> ADP + CTP (EC 2.7.4.6), encoded by BP2202.
- H2O + 3-Aminopropanal + NAD+ <-> H+ + beta-Alanine + NADH in the inside. 3-Aminopropanal + NAD+ + H2O <=> beta-Alanine + NADH + H+ (EC 1.2.1.19, 1.2.1.5, 1.2.1.3), encoded by BP2303 or BP2157 or BP0465.
- L-Aspartate <-> beta-Alanine + CO2 in the inside. L-Aspartate <=> beta-Alanine + CO2 (EC 4.1.1.15, 4.1.1.11), encoded by BP1816.
- ATP + (R)-Pantoate + beta-Alanine <-> Diphosphate + AMP + Pantothenate in the inside. ATP + (R)-Pantoate + beta-Alanine <=> AMP + Diphosphate + Pantothenate (EC 6.3.2.1), encoded by BP3821.
- Pantothenate + ATP <-> ADP + D-4'-Phosphopantothenate in the inside. ATP + Pantothenate <=> ADP + D-4'-Phosphopantothenate (EC 2.7.1.33), encoded by BP0097.
- L-Cysteine + [Enzyme]-cysteine <-> L-Alanine + [Enzyme]-S-sulfanylcysteine in the inside. [Enzyme]-cysteine + L-Cysteine <=> [Enzyme]-S-sulfanylcysteine + L-Alanine (EC 2.8.1.7), encoded by BP1799.
- H2O + 3-Hydroxy-L-kynurenine <-> L-Alanine + 3-Hydroxyanthranilate in the inside. 3-Hydroxy-L-kynurenine + H2O <=> 3-Hydroxyanthranilate + L-Alanine (EC 3.7.1.3), encoded by BP0553.
- Pimeloyl-[acyl-carrier protein] + L-Alanine <-> Acyl-carrier protein + 8-Amino-7-oxononanoate + CO2 in the inside. Pimeloyl-[acyl-carrier protein] + L-Alanine <=> 8-Amino-7-oxononanoate + Acyl-carrier protein + CO2 (EC 2.3.1.47), encoded by BP2164.
- Glycine cleavage system H + Octanoyl-[acp] <-> Acyl-carrier protein + [Glycine cleavage system H]-N6-octanoyl-L-lysine in the inside. Octanoyl-[acp] + Glycine cleavage system H <=> [Glycine cleavage system H]-N6-octanoyl-L-lysine + Acyl-carrier protein (EC 2.3.1.181), encoded by BP0105.
- Malonyl-[acyl-carrier protein] + Glutaryl-[acp] methyl ester <-> 3-Ketopimeloyl-[acp] methyl ester + Acyl-carrier protein + CO2 in the inside. Glutaryl-[acp] methyl ester + Malonyl-[acyl-carrier protein] <=> 3-Ketopimeloyl-[acp] methyl ester + CO2 + Acyl-carrier protein (EC 2.3.1.179, 2.3.1.41), encoded by BP2439.
- Malonyl-[acp] methyl ester + Malonyl-[acyl-carrier protein] <-> Acyl-carrier protein + 3-Ketoglutaryl-[acp] methyl ester + CO2 in the inside. Malonyl-[acp] methyl ester + Malonyl-[acyl-carrier protein] <=> 3-Ketoglutaryl-[acp] methyl ester + CO2 + Acyl-carrier protein (EC 2.3.1.179, 2.3.1.41), encoded by BP2439.
- Lipoyl-carrier protein E2 + Octanoyl-[acp] <-> Acyl-carrier protein + [Lipoyl-carrier protein E2]-N6-octanoyl-L-lysine in the inside. Octanoyl-[acp] + Lipoyl-carrier protein E2 <=> [Lipoyl-carrier protein E2]-N6-octanoyl-L-lysine + Acyl-carrier protein (EC 2.3.1.181), encoded by BP0105.
- 2 Reduced [2Fe-2S] ferredoxin + 8 H+ + 2 S-Adenosyl-L-methionine + [Lipoyl-carrier protein E2]-N6-octanoyl-L-lysine + [Fe-S] cluster scaffold protein carrying a [4Fe-4S]2+ cluster <-> [Fe-S] cluster scaffold protein + Enzyme N6-(dihydrolipoyl)lysine + 2 L-Methionine + 2 Hydrogen sulfide + 4 Fe2+ + 2 Oxidized [2Fe-2S] ferredoxin + 2 5'-Deoxyadenosine in the inside. [Lipoyl-carrier protein E2]-N6-octanoyl-L-lysine + [Fe-S] cluster scaffold protein carrying a [4Fe-4S]2+ cluster + 2 S-Adenosyl-L-methionine + 2 Reduced [2Fe-2S] ferredoxin + 8 H+ <=> Enzyme N6-(dihydrolipoyl)lysine + [Fe-S] cluster scaffold protein + 2 Hydrogen sulfide + 4 Fe2+ + 2 L-Methionine + 2 5'-Deoxyadenosine + 2 Oxidized [2Fe-2S] ferredoxin (EC 2.8.1.8), encoded by BP0106.
- S-Adenosyl-L-methionine + Aminoimidazole ribotide <-> L-Methionine + Formate + 4-Amino-2-methyl-5-(phosphooxymethyl)pyrimidine + 5'-Deoxyadenosine + CO in the inside. Aminoimidazole ribotide + S-Adenosyl-L-methionine <=> 4-Amino-2-methyl-5-(phosphooxymethyl)pyrimidine + 5'-Deoxyadenosine + L-Methionine + Formate + CO (EC 4.1.99.17), encoded by BP0206.
- H2O + GTP <-> 7,8-Dihydroneopterin 3'-triphosphate + Formate in the inside. GTP + H2O <=> 7,8-Dihydroneopterin 3'-triphosphate + Formate (EC 3.5.4.16), encoded by BP2797.
- D-Ribulose 5-phosphate <-> Formate + L-3,4-Dihydroxybutan-2-one 4-phosphate in the inside. D-Ribulose 5-phosphate <=> L-3,4-Dihydroxybutan-2-one 4-phosphate + Formate (EC 4.1.99.12), encoded by BP0471 or BP3484.
- H2O + L-Formylkynurenine <-> Formate + L-Kynurenine in the inside. L-Formylkynurenine + H2O <=> Formate + L-Kynurenine (EC 3.5.1.9), encoded by BP1234 or BP0300.
- 5-Amino-6-(1-D-ribitylamino)uracil + L-3,4-Dihydroxybutan-2-one 4-phosphate <-> 2 H2O + 6,7-Dimethyl-8-(D-ribityl)lumazine + Orthophosphate in the inside. 5-Amino-6-(1-D-ribitylamino)uracil + L-3,4-Dihydroxybutan-2-one 4-phosphate <=> 6,7-Dimethyl-8-(D-ribityl)lumazine + 2 H2O + Orthophosphate (EC 2.5.1.78), encoded by BP3485.
- 2 6,7-Dimethyl-8-(D-ribityl)lumazine <-> Riboflavin + 5-Amino-6-(1-D-ribitylamino)uracil in the inside. 2 6,7-Dimethyl-8-(D-ribityl)lumazine <=> Riboflavin + 5-Amino-6-(1-D-ribitylamino)uracil (EC 2.5.1.9), encoded by BP2874.
- 2 Reduced [2Fe-2S] ferredoxin + 8 H+ + 2 S-Adenosyl-L-methionine + [Glycine cleavage system H]-N6-octanoyl-L-lysine + [Fe-S] cluster scaffold protein carrying a [4Fe-4S]2+ cluster <-> [Fe-S] cluster scaffold protein + 2 L-Methionine + 2 Hydrogen sulfide + Dihydrolipoylprotein + 4 Fe2+ + 2 Oxidized [2Fe-2S] ferredoxin + 2 5'-Deoxyadenosine in the inside. [Glycine cleavage system H]-N6-octanoyl-L-lysine + [Fe-S] cluster scaffold protein carrying a [4Fe-4S]2+ cluster + 2 S-Adenosyl-L-methionine + 2 Reduced [2Fe-2S] ferredoxin + 8 H+ <=> Dihydrolipoylprotein + [Fe-S] cluster scaffold protein + 2 Hydrogen sulfide + 4 Fe2+ + 2 L-Methionine + 2 5'-Deoxyadenosine + 2 Oxidized [2Fe-2S] ferredoxin (EC 2.8.1.8), encoded by BP0106.
- Diphosphate + S-Adenosyl-L-methionine + Orthophosphate <-> H2O + L-Methionine + ATP in the inside. Orthophosphate + Diphosphate + S-Adenosyl-L-methionine <=> ATP + L-Methionine + H2O (EC 2.5.1.6), encoded by BP3071.
- Protoporphyrin + Fe2+ <-> Heme + 2 H+ in the inside. Protoporphyrin + Fe2+ <=> Heme + 2 H+ (EC 4.99.1.1), encoded by BP2503.
- H2O + Heme + trans,trans-Farnesyl diphosphate <-> Diphosphate + Heme O in the inside. Heme + H2O + trans,trans-Farnesyl diphosphate <=> Heme O + Diphosphate (EC 2.5.1.141), encoded by BP3735.
- ATP + 4-Amino-2-methyl-5-(phosphooxymethyl)pyrimidine <-> ADP + 4-Amino-5-hydroxymethyl-2-methylpyrimidine diphosphate in the inside. ATP + 4-Amino-2-methyl-5-(phosphooxymethyl)pyrimidine <=> ADP + 4-Amino-5-hydroxymethyl-2-methylpyrimidine diphosphate (EC 2.7.4.7), encoded by BP3598.
- 4-Amino-5-hydroxymethyl-2-methylpyrimidine diphosphate + 2-(2-Carboxy-4-methylthiazol-5-yl)ethyl phosphate <-> Diphosphate + Thiamin monophosphate + CO2 in the inside. 4-Amino-5-hydroxymethyl-2-methylpyrimidine diphosphate + 2-(2-Carboxy-4-methylthiazol-5-yl)ethyl phosphate <=> Thiamin monophosphate + Diphosphate + CO2 (EC 2.5.1.3), encoded by BP0316.
- Thiamin monophosphate + ATP <-> Thiamin diphosphate + ADP in the inside. ATP + Thiamin monophosphate <=> ADP + Thiamin diphosphate (EC 2.7.4.16), encoded by BP3487.
- 4-Methyl-5-(2-phosphooxyethyl)thiazole + 4-Amino-5-hydroxymethyl-2-methylpyrimidine diphosphate <-> Diphosphate + Thiamin monophosphate in the inside. 4-Amino-5-hydroxymethyl-2-methylpyrimidine diphosphate + 4-Methyl-5-(2-phosphooxyethyl)thiazole <=> Diphosphate + Thiamin monophosphate (EC 2.5.1.3), encoded by BP0316.
- 4-Amino-5-hydroxymethyl-2-methylpyrimidine + ATP <-> ADP + 4-Amino-2-methyl-5-(phosphooxymethyl)pyrimidine in the inside. ATP + 4-Amino-5-hydroxymethyl-2-methylpyrimidine <=> ADP + 4-Amino-2-methyl-5-(phosphooxymethyl)pyrimidine (EC 2.7.1.49), encoded by BP3598.
- H+ + 3-Ketoglutaryl-[acp] methyl ester + NADPH <-> NADP+ + 3-Hydroxyglutaryl-[acp] methyl ester in the inside. 3-Ketoglutaryl-[acp] methyl ester + NADPH + H+ <=> 3-Hydroxyglutaryl-[acp] methyl ester + NADP+ (EC 1.1.1.100), encoded by BP2441 or BP0859 or BP1132.
- 3-Hydroxyglutaryl-[acp] methyl ester <-> H2O + Enoylglutaryl-[acp] methyl ester in the inside. 3-Hydroxyglutaryl-[acp] methyl ester <=> Enoylglutaryl-[acp] methyl ester + H2O (EC 4.2.1.59), encoded by BP1430.
- 3-Ketopimeloyl-[acp] methyl ester + H+ + NADPH <-> NADP+ + 3-Hydroxypimeloyl-[acp] methyl ester in the inside. 3-Ketopimeloyl-[acp] methyl ester + NADPH + H+ <=> 3-Hydroxypimeloyl-[acp] methyl ester + NADP+ (EC 1.1.1.100), encoded by BP2441 or BP0859 or BP1132.
- 3-Hydroxypimeloyl-[acp] methyl ester <-> H2O + Enoylpimeloyl-[acp] methyl ester in the inside. 3-Hydroxypimeloyl-[acp] methyl ester <=> Enoylpimeloyl-[acp] methyl ester + H2O (EC 4.2.1.59), encoded by BP1430.
- 6-Carboxyhexanoyl-CoA + L-Alanine <-> 8-Amino-7-oxononanoate + CO2 + CoA in the inside. 6-Carboxyhexanoyl-CoA + L-Alanine <=> 8-Amino-7-oxononanoate + CoA + CO2 (EC 2.3.1.47), encoded by BP2164.
- Orotidine 5'-phosphate <-> UMP + CO2 in the inside. Orotidine 5'-phosphate <=> UMP + CO2 (EC 4.1.1.23), encoded by BP3490.
- ATP + UMP <-> ADP + UDP in the inside. ATP + UMP <=> ADP + UDP (EC 2.7.4.4, 2.7.4.22, 2.7.4.14), encoded by BP1421.
- Uroporphyrinogen III <-> 4 CO2 + Coproporphyrinogen III in the inside. Uroporphyrinogen III <=> Coproporphyrinogen III + 4 CO2 (EC 4.1.1.37), encoded by BP3291.
- Oxygen + Coproporphyrinogen III <-> 2 H2O + Protoporphyrinogen IX + 2 CO2 in the inside. Coproporphyrinogen III + Oxygen <=> Protoporphyrinogen IX + 2 CO2 + 2 H2O (EC 1.3.3.3), encoded by BP2310.
- 2-Amino-3-oxo-4-phosphonooxybutyrate <-> 3-Amino-2-oxopropyl phosphate + CO2 in the inside. 2-Amino-3-oxo-4-phosphonooxybutyrate <=> 3-Amino-2-oxopropyl phosphate + CO2 (EC 1.1.1.262), no gene assigned.
- 1-Deoxy-D-xylulose 5-phosphate + 3-Amino-2-oxopropyl phosphate <-> 2 H2O + Pyridoxine phosphate + Orthophosphate in the inside. 3-Amino-2-oxopropyl phosphate + 1-Deoxy-D-xylulose 5-phosphate <=> Pyridoxine phosphate + Orthophosphate + 2 H2O (EC 2.6.99.2), encoded by BP2078.
- Oxygen + Pyridoxine phosphate <-> Pyridoxal phosphate + Hydrogen peroxide in the inside. Pyridoxine phosphate + Oxygen <=> Hydrogen peroxide + Pyridoxal phosphate (EC 1.4.3.5), encoded by BP3251.
- ATP + Pyridoxal <-> ADP + Pyridoxal phosphate in the inside. ATP + Pyridoxal <=> ADP + Pyridoxal phosphate (EC 2.7.1.35), encoded by BP1321.
- ATP + Pyridoxine <-> ADP + Pyridoxine phosphate in the inside. ATP + Pyridoxine <=> ADP + Pyridoxine phosphate (EC 2.7.1.35), encoded by BP1321.
- 4-Hydroxybenzoate + all-trans-Polyprenyl diphosphate <-> Diphosphate + 4-Hydroxy-3-polyprenylbenzoate in the inside. all-trans-Polyprenyl diphosphate + 4-Hydroxybenzoate <=> 4-Hydroxy-3-polyprenylbenzoate + Diphosphate (EC 2.5.1.39), encoded by BP3684.
- 2-Polyprenylphenol + CO2 <-> 4-Hydroxy-3-polyprenylbenzoate in the inside. 2-Polyprenylphenol + CO2 <=> 4-Hydroxy-3-polyprenylbenzoate (EC 4.1.1.98), encoded by BP1060.
- H+ + Phylloquinone + NADH <-> NAD+ + Phylloquinol in the inside. Phylloquinone + NADH + H+ <=> Phylloquinol + NAD+ (EC 1.6.5.2), encoded by BP1563.
- ATP + NAD+ <-> ADP + NADP+ in the inside. ATP + NAD+ <=> ADP + NADP+ (EC 2.7.1.23), encoded by BP2505.
- Diphosphate + Orotidine 5'-phosphate <-> Orotate + 5-Phospho-alpha-D-ribose 1-diphosphate in the inside. Orotidine 5'-phosphate + Diphosphate <=> Orotate + 5-Phospho-alpha-D-ribose 1-diphosphate (EC 2.4.2.10), encoded by BP0370.
- Diphosphate + Nicotinate D-ribonucleotide + CO2 <-> Quinolinate + 5-Phospho-alpha-D-ribose 1-diphosphate in the inside. Nicotinate D-ribonucleotide + Diphosphate + CO2 <=> Quinolinate + 5-Phospho-alpha-D-ribose 1-diphosphate (EC 2.4.2.19), encoded by BP3725.
- Diphosphate + ADP + Orthophosphate + Nicotinate D-ribonucleotide <-> H2O + Nicotinate + H+ + ATP + 5-Phospho-alpha-D-ribose 1-diphosphate in the inside. Nicotinate D-ribonucleotide + Diphosphate + ADP + Orthophosphate <=> Nicotinate + 5-Phospho-alpha-D-ribose 1-diphosphate + ATP + H2O + H+ (EC 6.3.4.21), encoded by BP3583.
- Menaquinone + H+ + NADH <-> NAD+ + Menaquinol in the inside. Menaquinone + H+ + NADH <=> Menaquinol + NAD+ (EC 1.6.5.2), encoded by BP1563.
- S-Adenosyl-L-methionine + Demethylmenaquinol <-> Menaquinol + S-Adenosyl-L-homocysteine in the inside. Demethylmenaquinol + S-Adenosyl-L-methionine <=> Menaquinol + S-Adenosyl-L-homocysteine (EC 2.1.1.163), encoded by BP0161.
- 2-Methoxy-6-all-trans-polyprenyl-1,4-benzoquinol + S-Adenosyl-L-methionine <-> 6-Methoxy-3-methyl-2-all-trans-polyprenyl-1,4-benzoquinol + S-Adenosyl-L-homocysteine in the inside. S-Adenosyl-L-methionine + 2-Methoxy-6-all-trans-polyprenyl-1,4-benzoquinol <=> S-Adenosyl-L-homocysteine + 6-Methoxy-3-methyl-2-all-trans-polyprenyl-1,4-benzoquinol (EC 2.1.1.201), encoded by BP0161.
- S-Adenosyl-L-methionine + Malonyl-[acyl-carrier protein] <-> Malonyl-[acp] methyl ester + S-Adenosyl-L-homocysteine in the inside. S-Adenosyl-L-methionine + Malonyl-[acyl-carrier protein] <=> S-Adenosyl-L-homocysteine + Malonyl-[acp] methyl ester (EC 2.1.1.197), encoded by BP0599.
- S-Adenosyl-L-methionine + 3-Demethylubiquinol <-> Ubiquinol + S-Adenosyl-L-homocysteine in the inside. S-Adenosyl-L-methionine + 3-Demethylubiquinol <=> S-Adenosyl-L-homocysteine + Ubiquinol (EC 2.1.1.64), encoded by BP0942.
- 2-Polyprenyl-6-hydroxyphenol + S-Adenosyl-L-methionine <-> 2-Polyprenyl-6-methoxyphenol + S-Adenosyl-L-homocysteine in the inside. 2-Polyprenyl-6-hydroxyphenol + S-Adenosyl-L-methionine <=> 2-Polyprenyl-6-methoxyphenol + S-Adenosyl-L-homocysteine (EC 2.1.1.222), encoded by BP0942.
- ATP + Cob(I)alamin <-> Cobamide coenzyme + Triphosphate in the inside. ATP + Cob(I)alamin <=> Triphosphate + Cobamide coenzyme (EC 2.5.1.17), encoded by BP3090.
- 2 Cob(II)yrinate a,c diamide + 2 ATP + [Reduced NADPH---hemoprotein reductase] <-> [Oxidized NADPH---hemoprotein reductase] + 2 Triphosphate + 2 Adenosyl cobyrinate a,c diamide in the inside. 2 ATP + 2 Cob(II)yrinate a,c diamide + [Reduced NADPH---hemoprotein reductase] <=> 2 Triphosphate + 2 Adenosyl cobyrinate a,c diamide + [Oxidized NADPH---hemoprotein reductase] (EC 2.5.1.17), encoded by BP3090.
- H2O + (8S)-3',8-Cyclo-7,8-dihydroguanosine 5'-triphosphate <-> Diphosphate + Precursor Z in the inside. (8S)-3',8-Cyclo-7,8-dihydroguanosine 5'-triphosphate + H2O <=> Precursor Z + Diphosphate (EC 4.6.1.17), encoded by BP2711.
- ATP + Nicotinate D-ribonucleotide <-> Diphosphate + Deamino-NAD+ in the inside. ATP + Nicotinate D-ribonucleotide <=> Diphosphate + Deamino-NAD+ (EC 2.7.7.18, 2.7.7.1), encoded by BP2311.
- Ammonia + ATP + Deamino-NAD+ <-> Diphosphate + AMP + NAD+ in the inside. ATP + Deamino-NAD+ + Ammonia <=> AMP + Diphosphate + NAD+ (EC 6.3.1.5, 6.3.5.1), encoded by BP2700.
- ATP + 7,8-Diaminononanoate + CO2 <-> ADP + Dethiobiotin + Orthophosphate in the inside. ATP + 7,8-Diaminononanoate + CO2 <=> ADP + Orthophosphate + Dethiobiotin (EC 6.3.3.3), encoded by BP2162.
- ATP + Pyruvate <-> Phosphoenolpyruvate + ADP in the inside. ATP + Pyruvate <=> ADP + Phosphoenolpyruvate (EC 2.7.1.40), encoded by BP3333.
- Pantetheine 4'-phosphate + ATP <-> Diphosphate + Dephospho-CoA in the inside. ATP + Pantetheine 4'-phosphate <=> Diphosphate + Dephospho-CoA (EC 2.7.7.3), encoded by BP3471.
- ATP + Dephospho-CoA <-> ADP + CoA in the inside. ATP + Dephospho-CoA <=> ADP + CoA (EC 2.7.1.24), encoded by BP3817.
- 6-Hydroxymethyl-7,8-dihydropterin diphosphate + 4-Aminobenzoate <-> Diphosphate + Dihydropteroate in the inside. 6-Hydroxymethyl-7,8-dihydropterin diphosphate + 4-Aminobenzoate <=> Diphosphate + Dihydropteroate (EC 2.5.1.15), encoded by BP1076.
- 6-(Hydroxymethyl)-7,8-dihydropterin + 4-Aminobenzoate <-> H2O + Dihydropteroate in the inside. 6-(Hydroxymethyl)-7,8-dihydropterin + 4-Aminobenzoate <=> Dihydropteroate + H2O (EC 2.5.1.15), encoded by BP1076.
- ATP + UDP <-> UTP + ADP in the inside. ATP + UDP <=> ADP + UTP (EC 2.7.4.6), encoded by BP2202.
- D-Glucose 1-phosphate + UTP <-> Diphosphate + UDP-glucose in the inside. UTP + D-Glucose 1-phosphate <=> Diphosphate + UDP-glucose (EC 2.7.7.64, 2.7.7.9), encoded by BP3403.
- H2O + 2 NAD+ + UDP-glucose <-> 2 H+ + 2 NADH + UDP-glucuronate in the inside. UDP-glucose + H2O + 2 NAD+ <=> UDP-glucuronate + 2 NADH + 2 H+ (EC 1.1.1.22), encoded by BP3728.
- Oxygen + H+ + NADPH + 2-Polyprenylphenol <-> H2O + 2-Polyprenyl-6-hydroxyphenol + NADP+ in the inside. 2-Polyprenylphenol + NADPH + H+ + Oxygen <=> 2-Polyprenyl-6-hydroxyphenol + NADP+ + H2O (EC 1.14.13.240), encoded by BP3269.
- Oxygen + 3-(4-Hydroxyphenyl)pyruvate <-> Homogentisate + CO2 in the inside. 3-(4-Hydroxyphenyl)pyruvate + Oxygen <=> Homogentisate + CO2 (EC 1.13.11.27), encoded by BP3040.
- Oxygen + L-Tryptophan <-> L-Formylkynurenine in the inside. L-Tryptophan + Oxygen <=> L-Formylkynurenine (EC 1.13.11.52, 1.13.11.11), encoded by BP1233.
- L-Aspartate + NADP+ <-> Iminoaspartate + H+ + NADPH in the inside. L-Aspartate + NADP+ <=> Iminoaspartate + NADPH + H+ (EC 1.4.1.21), encoded by BP1922.
- L-Aspartate + NAD+ <-> Iminoaspartate + H+ + NADH in the inside. L-Aspartate + NAD+ <=> Iminoaspartate + NADH + H+ (EC 1.4.1.21), encoded by BP1922.
- Tetrahydrobiopterin + NADP+ <-> H+ + NADPH + 7,8-Dihydrobiopterin in the inside. Tetrahydrobiopterin + NADP+ <=> 7,8-Dihydrobiopterin + NADPH + H+ (EC 1.5.1.33, 1.5.1.3), encoded by BP3155.
- (2R)-3-Sulfolactate + NAD+ <-> H+ + NADH + 3-Sulfopyruvate in the inside. (2R)-3-Sulfolactate + NAD+ <=> 3-Sulfopyruvate + NADH + H+ (EC 1.1.1.37, 1.1.1.337), encoded by BP2365.
- 2 5-Aminolevulinate <-> 2 H2O + Porphobilinogen in the inside. 2 5-Aminolevulinate <=> Porphobilinogen + 2 H2O (EC 4.2.1.24), encoded by BP3648.
- H2O + 4 Porphobilinogen <-> 4 Ammonia + Hydroxymethylbilane in the inside. 4 Porphobilinogen + H2O <=> Hydroxymethylbilane + 4 Ammonia (EC 2.5.1.61), encoded by BP2537.
- D-Mannose 6-phosphate <-> D-Mannose 1-phosphate in the inside. D-Mannose 6-phosphate <=> D-Mannose 1-phosphate (EC 5.4.2.8), encoded by BP1970 or BP3141.
- AMP + ATP <-> 2 ADP in the inside. ATP + AMP <=> 2 ADP (EC 2.7.4.3), encoded by BP2769.
- L-Aspartate + GTP + IMP <-> N6-(1,2-Dicarboxyethyl)-AMP + GDP + Orthophosphate in the inside. GTP + IMP + L-Aspartate <=> GDP + Orthophosphate + N6-(1,2-Dicarboxyethyl)-AMP (EC 6.3.4.4), encoded by BP2188.
- N6-(1,2-Dicarboxyethyl)-AMP <-> AMP + Fumarate in the inside. N6-(1,2-Dicarboxyethyl)-AMP <=> Fumarate + AMP (EC 4.3.2.2), encoded by BP2890.

Subsystem: Biosynthesis of cofactors